metacyc:heme biosynthesis I (aerobic) in Escherichia coli K-12
Subsystem of Escherichia coli str. K-12 substr. MG1655 merged with RP_model_1_1 (brsynth/rptools), a genome-scale metabolic model of Escherichia coli K-12. It holds 3 reactions and 3 genes.
The model file names no subsystems; reactions are grouped by the subsystem or pathway that their identifiers have in BiGG, VMH, KEGG or MetaCyc, so a group may be only a fragment of its pathway.

1. R4799A1CC, EC 4.1.1.37
   4 H(+) + uroporphyrinogen III -> 4 CO2 + coproporphyrinogen III  (cytoplasm)
   Genes: DCUP_ECOLI

2. RE7CA1416, EC 1.3.3.3
   2 H(+) + O2 + coproporphyrinogen III -> 2 CO2 + 2 H2O + protoporphyrinogen IX  (cytoplasm)
   Genes: HEM6_ECOLI

3. RCD80E8EB, EC 4.99.1.1
   Fe(2+) + protoporphyrin IX -> 2 H(+) + heme b  (cytoplasm)
   Genes: HEMH_ECOLI